Ac/N-end rule pathway in an organism or community that the file does not name
Subsystem of Generated from BioCyc Pathway/Genome Database (SystemsBioinformatics/pub-data), a genome-scale metabolic model of an organism or community that the file does not name. It holds 5 reactions and 1 gene.
The model file names no subsystems; reactions are grouped by the subsystem or pathway that their identifiers have in BiGG, VMH, KEGG or MetaCyc, so a group may be only a fragment of its pathway.

1. RXN-17876, EC 3.4.11.18
   an N-terminal-L-methionyl-L-seryl-[protein] + H2O -> an N-terminal L-seryl-[protein] + L-methionine  (CCO-CYTOSOL)
   Genes: BP1418
   Note: BIOCYC: RXN-17876

2. RXN-17873, EC 3.4.11.18
   an N-terminal-L-methionyl-L-alanyl-[protein] + H2O -> an N-terminal L-alanyl-[protein] + L-methionine  (CCO-CYTOSOL)
   Genes: BP1418
   Note: BIOCYC: RXN-17873

3. RXN-17878, EC 3.4.11.18
   an N-terminal-L-methionyl-L-valyl-[protein] + H2O -> an N-terminal L-valyl-[protein] + L-methionine  (CCO-CYTOSOL)
   Genes: BP1418
   Note: BIOCYC: RXN-17878

4. RXN-17877, EC 3.4.11.18
   an N-terminal-L-methionyl-L-threonyl-[protein] + H2O -> an N-terminal L-threonyl-[protein] + L-methionine  (CCO-CYTOSOL)
   Genes: BP1418
   Note: BIOCYC: RXN-17877

5. RXN-17875, EC 3.4.11.18
   an N-terminal-L-methionyl-glycyl-[protein] + H2O -> an N-terminal glycyl-[protein] + L-methionine  (CCO-CYTOSOL)
   Genes: BP1418
   Note: BIOCYC: RXN-17875